Pathway: Metabolic pathways - Bacillus glycinifermentans (part 5 of 8)
KEGG pathway bgy01100
Organism: Bacillus glycinifermentans (Prokaryotes > Bacteria > Bacilli > Bacillus)
Projected from a reference pathway through KEGG orthologs, so not all of it need apply to this organism.

## Further reactions
* D-Ribulose 1-phosphate <=> Glycerone phosphate. D-Ribulose 1-phosphate <=> Glycerone phosphate + Glycolaldehyde (R12696, EC 4.1.2.17). Catalysed by L-fuculose-phosphate aldolase: BGLY_4575.
* 4-Hydroxy-3-polyprenylbenzoate <=> 2-Polyprenylphenol. 2-Polyprenylphenol + CO2 <=> 4-Hydroxy-3-polyprenylbenzoate (R04985, EC 4.1.1.98). Catalysed by flavin prenyltransferase: yclB.
* 2-Methoxy-6-all-trans-polyprenyl-1,4-benzoquinol <=> 5-Methoxy-2-methyl-3-(all-trans-polyprenyl)benzene-1,4-diol. S-Adenosyl-L-methionine + 2-Methoxy-6-all-trans-polyprenyl-1,4-benzoquinol <=> S-Adenosyl-L-homocysteine + 5-Methoxy-2-methyl-3-(all-trans-polyprenyl)benzene-1,4-diol (R09737, EC 2.1.1.201). Catalysed by demethylmenaquinone methyltransferase / 2-methoxy-6-polyprenyl-1,4-benzoquinol methylase: menG.
* UDP-glucose <=> UDP-glucuronate. UDP-glucose + H2O + 2 NAD+ <=> UDP-glucuronate + 2 NADH + 2 H+ (R00286, EC 1.1.1.22). Catalysed by UDPglucose 6-dehydrogenase: tuaD (BGLY_4199), BGLY_4256.
* D-Xylulose <=> D-Xylulose 5-phosphate. ATP + D-Xylulose <=> ADP + D-Xylulose 5-phosphate (R01639, EC 2.7.1.17). Catalysed by xylulokinase: xylB (BGLY_4444).
* Cob(II)yrinate a,c diamide <=> Adenosyl cobyrinate a,c diamide. 2 ATP + 2 Cob(II)yrinate a,c diamide + [Reduced NADPH---hemoprotein reductase] <=> 2 Triphosphate + 2 Adenosyl cobyrinate a,c diamide + [Oxidized NADPH---hemoprotein reductase] (R12184, EC 2.5.1.17). Catalysed by cob(I)alamin adenosyltransferase: BGLY_3894.
* (3S)-3-Hydroxyadipyl-CoA <=> 3-Oxoadipyl-CoA. (3S)-3-Hydroxyadipyl-CoA + NAD+ <=> 3-Oxoadipyl-CoA + NADH + H+ (R06941, EC 1.1.1.157). Catalysed by 3-hydroxybutyryl-CoA dehydrogenase: mmgB (BGLY_4372).
* 3-Oxoadipyl-CoA <=> Succinyl-CoA. Succinyl-CoA + Acetyl-CoA <=> CoA + 3-Oxoadipyl-CoA (R00829, EC 2.3.1.16). Catalysed by acetyl-CoA acyltransferase: fadA.
* D-Fructose 6-phosphate <=> D-Mannose 6-phosphate. D-Mannose 6-phosphate <=> D-Fructose 6-phosphate (R00772, EC 5.3.1.8). Catalysed by mannose-6-phosphate isomerase: BGLY_2334, BGLY_4219.
* Oxaloacetate <=> L-Aspartate. L-Aspartate + 2-Oxoglutarate <=> Oxaloacetate + L-Glutamate (R00355, EC 2.6.1.1). Catalysed by aspartate aminotransferase: aspB.
* N-Acetyl-L-citrulline <=> L-Citrulline. N-Acetyl-L-citrulline + H2O <=> Acetate + L-Citrulline (R09107, EC 3.5.1.16). Catalysed by acetylornithine deacetylase: yodQ.
* Anthraniloyl-CoA <=> 2-Methylquinolin-4-ol. Anthraniloyl-CoA + 2 Malonyl-CoA <=> 2-Methylquinolin-4-ol + 3 CO2 + 3 CoA (R12049, EC 2.3.1.-). Catalysed by acyl carrier protein: acpP (BGLY_1808).
* Indoleglycerol phosphate <=> Indole. Indoleglycerol phosphate <=> Indole + D-Glyceraldehyde 3-phosphate (R02340, EC 4.2.1.20). Catalysed by tryptophan synthase alpha chain: trpA; tryptophan synthase beta chain: trpB.
* Nitric oxide <=> Nitrous oxide. 2 Nitric oxide + 2 Ferrocytochrome c + 2 H+ <=> Nitrous oxide + 2 Ferricytochrome c + H2O (R00294, EC 1.7.2.5). Catalysed by nitric oxide reductase subunit B: BGLY_2370.
* Acetate <=> Acetyl-CoA. ATP + Acetate + CoA <=> AMP + Diphosphate + Acetyl-CoA (R00235, EC 6.2.1.1). Catalysed by acetyl-CoA synthetase: BGLY_2308, ytcI (BGLY_3485), acsA (BGLY_3515).
* 2-Amino-3-carboxymuconate semialdehyde <=> 2-Aminomuconate semialdehyde. 2-Amino-3-carboxymuconate semialdehyde <=> 2-Aminomuconate semialdehyde + CO2 (R04323, EC 4.1.1.45). Catalysed by aminocarboxymuconate-semialdehyde decarboxylase: BGLY_4400.
* 2-Aminomuconate semialdehyde <=> 2-Aminomuconate. 2-Aminomuconate semialdehyde + NAD+ + H2O <=> 2-Aminomuconate + H+ + NADH (R03889, EC 1.2.1.32). Catalysed by aminomuconate-semialdehyde/2-hydroxymuconate-6-semialdehyde dehydrogenase: BGLY_4398.
* 5,10-Methylenetetrahydrofolate <=> 5-Methyltetrahydrofolate. 5-Methyltetrahydrofolate + NAD+ <=> 5,10-Methylenetetrahydrofolate + NADH + H+ (R07168, EC 1.5.1.54). Catalysed by methionine synthase / methylenetetrahydrofolate reductase (NADH): yitJ.
* 2-Oxo-3-hydroxy-4-phosphobutanoate <=> O-Phospho-4-hydroxy-L-threonine. O-Phospho-4-hydroxy-L-threonine + 2-Oxoglutarate <=> 2-Oxo-3-hydroxy-4-phosphobutanoate + L-Glutamate (R05085, EC 2.6.1.52). Catalysed by phosphoserine aminotransferase: serC.
* L-4-Hydroxyphenylglycine + L-Arginine + L-Serine <=> Nocardicin G. 5 ATP + 3 L-4-Hydroxyphenylglycine + L-Arginine + L-Serine + H2O <=> 5 AMP + 5 Diphosphate + Nocardicin G + L-4-Hydroxyphenylglycyl-L-arginine (R10880). Catalysed by MbtH protein: BGLY_4304.
* Thiamin monophosphate <=> Thiamine. Thiamin monophosphate + H2O <=> Thiamine + Orthophosphate (R02135, EC 3.1.3.1, 3.1.3.100). Catalysed by alkaline phosphatase: BGLY_1037, phoB; ribosome biogenesis GTPase / thiamine phosphate phosphatase: BGLY_1199, cpgA (BGLY_1795).
* Thiamine <=> Thiamin diphosphate. ATP + Thiamine <=> AMP + Thiamin diphosphate (R00619, EC 2.7.6.2). Catalysed by thiamine pyrophosphokinase: thiN (BGLY_1797).
* UDP-N-acetyl-alpha-D-glucosamine <=> UDP-2-acetamido-2,6-dideoxy-beta-L-arabino-hexos-4-ulose. UDP-N-acetyl-alpha-D-glucosamine <=> UDP-2-acetamido-2,6-dideoxy-beta-L-arabino-hexos-4-ulose + H2O (R09697, EC 4.2.1.115). Catalysed by UDP-N-acetylglucosamine 4,6-dehydratase: BGLY_2435.
* 2-trans,6-trans-Farnesal <=> Farnesoic acid. 2-trans,6-trans-Farnesal + NAD+ + H2O <=> Farnesoic acid + NADH + H+ (R08146, EC 1.2.1.3). Catalysed by aldehyde dehydrogenase (NAD+): dhaS.
* 3-Ureidopropionate <=> beta-Alanine. 3-Ureidopropionate + H2O <=> beta-Alanine + CO2 + Ammonia (R00905, EC 3.5.1.6). Catalysed by beta-ureidopropionase / N-carbamoyl-L-amino-acid hydrolase: BGLY_3046, BGLY_1708.
* (R)-3-Ureidoisobutyrate <=> (R)-3-Amino-2-methylpropanoate. (R)-3-Ureidoisobutyrate + H2O <=> (R)-3-Amino-2-methylpropanoate + CO2 + Ammonia (R04666, EC 3.5.1.6). Catalysed by beta-ureidopropionase / N-carbamoyl-L-amino-acid hydrolase: BGLY_3046, BGLY_1708.
* (S)-Allantoin <=> Allantoate. (S)-Allantoin + H2O <=> Allantoate (R02425, EC 3.5.2.5). Catalysed by allantoinase: BGLY_3813.
* L-Threonine <=> 2-Oxobutanoate. L-Threonine <=> 2-Oxobutanoate + Ammonia (R00996, EC 4.3.1.19). Catalysed by threonine dehydratase: ilvA (BGLY_2567).
* Pimelate <=> Pimeloyl-CoA. ATP + Pimelate + CoA <=> AMP + Diphosphate + Pimeloyl-CoA (R03209, EC 6.2.1.14). Catalysed by 6-carboxyhexanoate--CoA ligase: BGLY_0780.
* 7,8-Dihydroneopterin 3'-triphosphate <=> 6-Pyruvoyltetrahydropterin. 7,8-Dihydroneopterin 3'-triphosphate <=> 6-Pyruvoyltetrahydropterin + Triphosphate (R04286, EC 4.2.3.12). Catalysed by 6-pyruvoyltetrahydropterin/6-carboxytetrahydropterin synthase: queD, BGLY_2486.
* Ammonia <=> L-Glutamine. ATP + L-Glutamate + Ammonia <=> ADP + Orthophosphate + L-Glutamine (R00253, EC 6.3.1.2). Catalysed by glutamine synthetase: glnA (BGLY_2196).
* Phosphoenolpyruvate <=> (2R)-O-Phospho-3-sulfolactate. (2R)-O-Phospho-3-sulfolactate <=> Sulfite + Phosphoenolpyruvate (R07476, EC 4.4.1.19). Catalysed by phosphosulfolactate synthase: yitD (BGLY_2293).
* (2R)-3-Sulfolactate <=> 3-Sulfopyruvate. (2R)-3-Sulfolactate + NAD+ <=> 3-Sulfopyruvate + NADH + H+ (R07136, EC 1.1.1.37). Catalysed by malate dehydrogenase: mdh.
* L-Arginine <=> L-Ornithine + Urea. L-Arginine + H2O <=> L-Ornithine + Urea (R00551, EC 3.5.3.1). Catalysed by arginase: BGLY_0177, rocF (BGLY_0434).
* L-Aspartate 4-semialdehyde <=> L-2,4-Diaminobutanoate. L-Glutamate + L-Aspartate 4-semialdehyde <=> 2-Oxoglutarate + L-2,4-Diaminobutanoate (R06977, EC 2.6.1.76). Catalysed by diaminobutyrate-2-oxoglutarate transaminase: BGLY_1214.
* L-Tyrosine <=> 3-(4-Hydroxyphenyl)pyruvate. L-Tyrosine + H2O + Oxygen <=> 3-(4-Hydroxyphenyl)pyruvate + Ammonia + Hydrogen peroxide (R00729, EC 1.4.3.2). Catalysed by L-amino-acid oxidase: yobN.
* Propanoyl-CoA <=> Propenoyl-CoA. Electron-transferring flavoprotein + Propanoyl-CoA <=> Reduced electron-transferring flavoprotein + Propenoyl-CoA (R04432, EC 1.3.8.1). Catalysed by butyryl-CoA dehydrogenase: acdA.
* 3-Oxopropanoate <=> Acetyl-CoA. 3-Oxopropanoate + CoA + NAD+ <=> Acetyl-CoA + CO2 + NADH + H+ (R00705, EC 1.2.1.18, 1.2.1.27). Catalysed by malonate-semialdehyde dehydrogenase (acetylating) / methylmalonate-semialdehyde dehydrogenase: iolA1 (BGLY_2349), iolA2 (BGLY_4637).
* 3-Oxopropanoate <=> Acetyl-CoA. 3-Oxopropanoate + CoA + NADP+ <=> Acetyl-CoA + CO2 + NADPH + H+ (R00706, EC 1.2.1.18). Catalysed by malonate-semialdehyde dehydrogenase (acetylating) / methylmalonate-semialdehyde dehydrogenase: iolA1, iolA2.
* O-Phospho-L-homoserine <=> L-Threonine. O-Phospho-L-homoserine + H2O <=> L-Threonine + Orthophosphate (R01466, EC 4.2.3.1). Catalysed by threonine synthase: thrC (BGLY_3794).
* Reduced FMN <=> FMN. Reduced FMN + NAD+ <=> FMN + NADH + H+ (R05705, EC 1.5.1.39). Catalysed by FMN reductase [NAD(P)H]: nfrA2 (BGLY_0483).
* 3,4-Dihydroxyphenylacetate <=> 2-Hydroxy-5-carboxymethylmuconate semialdehyde. 3,4-Dihydroxyphenylacetate + Oxygen <=> 2-Hydroxy-5-carboxymethylmuconate semialdehyde (R03303, EC 1.13.11.15). Catalysed by 3,4-dihydroxyphenylacetate 2,3-dioxygenase: BGLY_4395.
* L-Ribulose 5-phosphate <=> D-Xylulose 5-phosphate (R05850, EC 5.1.3.4). Catalysed by L-ribulose-5-phosphate 4-epimerase: araD (BGLY_2277), sgaE (BGLY_3414).
* Long-chain acyl-[acyl-carrier protein] <=> Pimeloyl-[acyl-carrier protein]. Long-chain acyl-[acyl-carrier protein] + 2 Reduced flavodoxin + 3 Oxygen <=> Pimeloyl-[acyl-carrier protein] + n-Alkanal + 2 Oxidized flavodoxin + 3 H2O (R10123, EC 1.14.14.46). Catalysed by pimeloyl-[acyl-carrier protein] synthase: BGLY_0785.
* Acetoacetate <=> (R)-3-Hydroxybutanoate. (R)-3-Hydroxybutanoate + NAD+ <=> Acetoacetate + NADH + H+ (R01361, EC 1.1.1.30). Catalysed by 3-hydroxybutyrate dehydrogenase: BGLY_2620.
* L-Serine <=> Pyruvate. L-Serine <=> Pyruvate + Ammonia (R00220, EC 4.3.1.17, 4.3.1.19). Catalysed by L-serine dehydratase: sdaAB (BGLY_1801), sdaAA (BGLY_1802); threonine dehydratase: ilvA.
* 3-Aminopropanal <=> beta-Alanine. 3-Aminopropanal + NAD+ + H2O <=> beta-Alanine + NADH + H+ (R00904, EC 1.2.1.3). Catalysed by aldehyde dehydrogenase (NAD+): dhaS.
* 8-Amino-7-(carboxyamino)nonanoate <=> Dethiobiotin. 8-Amino-7-(carboxyamino)nonanoate + ATP <=> Dethiobiotin + ADP + Orthophosphate (R12934, EC 6.3.3.3). Catalysed by dethiobiotin synthetase: BGLY_0783.
* UDP-N-acetyl-alpha-D-glucosamine <=> UDP-N-acetyl-2-amino-2-deoxy-D-glucuronate. UDP-N-acetyl-alpha-D-glucosamine + 2 NAD+ + H2O <=> UDP-N-acetyl-2-amino-2-deoxy-D-glucuronate + 2 NADH + 2 H+ (R00421, EC 1.1.1.136). Catalysed by UDP-N-acetyl-D-glucosamine dehydrogenase: BGLY_0829.
* UDP-N-acetyl-2-amino-2-deoxy-D-glucuronate <=> UDP-2-acetamido-2-deoxy-alpha-D-ribo-hex-3-uluronate. UDP-N-acetyl-2-amino-2-deoxy-D-glucuronate + NAD+ <=> UDP-2-acetamido-2-deoxy-alpha-D-ribo-hex-3-uluronate + NADH + H+ (R10140, EC 1.1.1.335). Catalysed by UDP-N-acetyl-2-amino-2-deoxyglucuronate dehydrogenase: BGLY_0828.
* Decaprenol phosphate + UDP-N-acetyl-D-glucosamine <=> GlcNAc-pyrophosphoryldecaprenol. UDP-N-acetyl-D-glucosamine + Decaprenol phosphate <=> UMP + GlcNAc-pyrophosphoryldecaprenol (R12075, EC 2.7.8.35). Catalysed by UDP-GlcNAc:undecaprenyl-phosphate/decaprenyl-phosphate GlcNAc-1-phosphate transferase: tagO (BGLY_4193).
* S-Adenosyl-L-methionine <=> S-Adenosyl-L-homocysteine. S-Adenosyl-L-methionine + DNA cytosine <=> S-Adenosyl-L-homocysteine + 5-Methylcytosine in DNA (R04858, EC 2.1.1.37). Catalysed by DNA (cytosine-5)-methyltransferase 1: BGLY_1520, BGLY_3344.
* 1D-myo-Inositol 3-phosphate <=> myo-Inositol. 1D-myo-Inositol 3-phosphate + H2O <=> myo-Inositol + Orthophosphate (R01187, EC 3.1.3.25). Catalysed by myo-inositol-1(or 4)-monophosphatase: yktc1 (BGLY_0304), suhB (BGLY_1679).
* 1-Acyl-sn-glycerol 3-phosphate <=> Phosphatidate. Phosphatidate + CoA <=> 1-Acyl-sn-glycerol 3-phosphate + Acyl-CoA (R02241, EC 2.3.1.51). Catalysed by 1-acyl-sn-glycerol-3-phosphate acyltransferase: plsC (BGLY_1052).
* dTDP-4-dehydro-beta-L-rhamnose <=> dTDP-L-rhamnose. dTDP-L-rhamnose + NADP+ <=> dTDP-4-dehydro-beta-L-rhamnose + NADPH + H+ (R02777, EC 1.1.1.133). Catalysed by dTDP-4-dehydrorhamnose reductase: BGLY_4502.
* [Lipoyl-carrier protein E2]-N6-octanoyl-L-lysine <=> Enzyme N6-(dihydrolipoyl)lysine. [Lipoyl-carrier protein E2]-N6-octanoyl-L-lysine + [Fe-S] cluster scaffold protein carrying a [4Fe-4S]2+ cluster + 2 S-Adenosyl-L-methionine + 2 Reduced [2Fe-2S] ferredoxin + 8 H+ <=> Enzyme N6-(dihydrolipoyl)lysine + [Fe-S] cluster scaffold protein + 2 Hydrogen sulfide + 4 Fe2+ + 2 L-Methionine + 2 5'-Deoxyadenosine + 2 Oxidized [2Fe-2S] ferredoxin (R12423, EC 2.8.1.8). Catalysed by lipoyl synthase: lipA.
* 2,5-Dioxopentanoate <=> 2-Oxoglutarate. 2,5-Dioxopentanoate + NADP+ + H2O <=> 2-Oxoglutarate + NADPH + H+ (R00264, EC 1.2.1.3). Catalysed by aldehyde dehydrogenase (NAD+): dhaS.
* Pectin <=> Pectate. Pectin + n H2O <=> n Methanol + Pectate (R02362, EC 3.1.1.11). Catalysed by pectinesterase: BGLY_3892.
* Fe-coproporphyrin III <=> Heme. Fe-coproporphyrin III + 2 S-Adenosyl-L-methionine <=> Heme + 2 CO2 + 2 5'-Deoxyadenosine + 2 L-Methionine (R12002, EC 1.3.98.6). Catalysed by AdoMet-dependent heme synthase: BGLY_2377.
* Kanosamine 6-phosphate <=> Kanosamine. Kanosamine 6-phosphate + H2O <=> Kanosamine + Orthophosphate (R10547, EC 3.1.3.92). Catalysed by kanosamine-6-phosphate phosphatase: ntdB (BGLY_4349).
* L-Ornithine <=> D-Ornithine (R00672, EC 5.1.1.10). Catalysed by amino-acid racemase: BGLY_0227.
* L-Arogenate <=> L-Phenylalanine. L-Arogenate <=> L-Phenylalanine + H2O + CO2 (R00691, EC 4.2.1.51). Catalysed by prephenate dehydratase: pheA.
* L-Glutamate 5-semialdehyde <=> L-Glutamate. L-Glutamate 5-semialdehyde + NADP+ + H2O <=> L-Glutamate + NADPH + H+ (R13148, EC 1.2.1.88). Catalysed by 1-pyrroline-5-carboxylate dehydrogenase: rocA (BGLY_0381).
* Nitrate <=> Nitrite. Nitrate + Hydroquinone <=> Nitrite + Quinone + H2O (R09497, EC 1.7.5.1). Catalysed by nitrate reductase / nitrite oxidoreductase, alpha subunit: narG; nitrate reductase / nitrite oxidoreductase, beta subunit: narH; nitrate reductase gamma subunit: narI.
* D-Glucose 1-phosphate <=> D-Glucose 6-phosphate (R08639, EC 5.4.2.2). Catalysed by phosphoglucomutase: pgcA.
* UDP-N-acetyl-alpha-D-glucosamine <=> UDP-N-acetyl-D-mannosamine (R00420, EC 5.1.3.14). Catalysed by UDP-N-acetylglucosamine 2-epimerase (non-hydrolysing): mnaA (BGLY_4207), BGLY_4504.
* Hexadecanoic acid <=> Palmitoyl-CoA. ATP + Hexadecanoic acid + CoA <=> AMP + Palmitoyl-CoA + Diphosphate (R01280, EC 6.2.1.3). Catalysed by long-chain-fatty-acid---CoA ligase: yhfL (BGLY_1140), lcfA (BGLY_3389).
* D-Ribose 5-phosphate <=> 5-Phospho-alpha-D-ribose 1-diphosphate. ATP + D-Ribose 5-phosphate <=> AMP + 5-Phospho-alpha-D-ribose 1-diphosphate (R01049, EC 2.7.6.1). Catalysed by ribose-phosphate pyrophosphokinase: prs (BGLY_0059).
* D-Ribose 5-phosphate + D-Glyceraldehyde 3-phosphate + L-Glutamine <=> Pyridoxal phosphate. D-Ribose 5-phosphate + D-Glyceraldehyde 3-phosphate + L-Glutamine <=> Pyridoxal phosphate + L-Glutamate + 3 H2O + Orthophosphate (R10089, EC 4.3.3.6). Catalysed by pyridoxal 5'-phosphate synthase pdxS subunit: pdxS (BGLY_0010); pyridoxal 5'-phosphate synthase pdxT subunit: pdxT (BGLY_0011).
* 2-Oxoadipate <=> Glutaryl-CoA. 2-Oxoadipate + CoA + NAD+ <=> Glutaryl-CoA + CO2 + NADH + H+ (R01933, EC 1.2.1.-). Catalysed by dihydrolipoyl dehydrogenase: BGLY_0871, pdhD, bfmBC; 2-oxoglutarate dehydrogenase E2 component (dihydrolipoamide succinyltransferase): BGLY_2510.
* Cadaverine <=> N-Hydroxycadaverine. Cadaverine + FADH2 + Oxygen <=> N-Hydroxycadaverine + FAD + H2O (R13598, EC 1.14.13.-). Catalysed by putrescine/cadaverine/1,3-diaminopropane N-hydroxylase: BGLY_1218.
* Malonyl-[acyl-carrier protein] + Hexadecanoyl-[acp] <=> 3-Oxostearoyl-[acp]. Hexadecanoyl-[acp] + Malonyl-[acyl-carrier protein] <=> 3-Oxostearoyl-[acp] + Acyl-carrier protein + CO2 (R07762, EC 2.3.1.179). Catalysed by 3-oxoacyl-[acyl-carrier-protein] synthase II: BGLY_0678, fabF.
* 3-Oxostearoyl-[acp] <=> (3R)-3-Hydroxyoctadecanoyl-[acyl-carrier protein]. 3-Oxostearoyl-[acp] + NADPH + H+ <=> (3R)-3-Hydroxyoctadecanoyl-[acyl-carrier protein] + NADP+ (R07763, EC 1.1.1.100). Catalysed by 3-oxoacyl-[acyl-carrier protein] reductase: BGLY_0612, BGLY_1598, fabG1, fabG2, yvaG, BGLY_3116, ytkK.
* (3R)-3-Hydroxyoctadecanoyl-[acyl-carrier protein] <=> (2E)-Octadecenoyl-[acp]. (3R)-3-Hydroxyoctadecanoyl-[acyl-carrier protein] <=> (2E)-Octadecenoyl-[acp] + H2O (R07764, EC 2.3.1.-, 4.2.1.-). Catalysed by 3-hydroxyacyl-[acyl-carrier-protein] dehydratase: BGLY_0505, fabZ.
* (2E)-Octadecenoyl-[acp] <=> Octadecanoyl-[acyl-carrier protein]. (2E)-Octadecenoyl-[acp] + NADH + H+ <=> Octadecanoyl-[acyl-carrier protein] + NAD+ (R07765, EC 1.3.1.9). Catalysed by enoyl-[acyl-carrier protein] reductase I: fabI.
* Octanoic acid <=> [Lipoyl-carrier protein E2]-N6-octanoyl-L-lysine. ATP + Octanoic acid + Lipoyl-carrier protein E2 <=> [Lipoyl-carrier protein E2]-N6-octanoyl-L-lysine + AMP + Diphosphate (R12429, EC 6.3.1.20). Catalysed by lipoate---protein ligase: lplJ (BGLY_1139).
* Retinol <=> Retinal. Retinol + NAD+ <=> Retinal + NADH + H+ (R02124, EC 1.1.1.1). Catalysed by S-(hydroxymethyl)glutathione dehydrogenase / alcohol dehydrogenase: adhB (BGLY_4229).
* CoA <=> Acyl-carrier protein. CoA + Apo-[acyl-carrier protein] <=> Adenosine 3',5'-bisphosphate + Acyl-carrier protein (R01625, EC 2.7.8.-). Catalysed by 4'-phosphopantetheinyl transferase: BGLY_0419.
* Butanoyl-CoA <=> Acetoacetyl-CoA. Butanoyl-CoA + Acetoacetate <=> Butanoic acid + Acetoacetyl-CoA (R01365, EC 2.8.3.9). Catalysed by acetate CoA/acetoacetate CoA-transferase alpha subunit: yodS (BGLY_2551); acetate CoA/acetoacetate CoA-transferase beta subunit: yodR (BGLY_2550).
* Acetoacetyl-CoA <=> Acetoacetate. Acetoacetyl-CoA + Acetate <=> Acetoacetate + Acetyl-CoA (R01359, EC 2.8.3.8). Catalysed by acetate CoA/acetoacetate CoA-transferase alpha subunit: yodS; acetate CoA/acetoacetate CoA-transferase beta subunit: yodR.
* Acetoacetyl-CoA <=> (S)-3-Hydroxybutanoyl-CoA. (S)-3-Hydroxybutanoyl-CoA + NADP+ <=> Acetoacetyl-CoA + NADPH + H+ (R01976, EC 1.1.1.157). Catalysed by 3-hydroxybutyryl-CoA dehydrogenase: mmgB.
* 3-Oxopropanoate <=> beta-Alanine. beta-Alanine + 2-Oxoglutarate <=> 3-Oxopropanoate + L-Glutamate (R00908, EC 2.6.1.19). Catalysed by 4-aminobutyrate aminotransferase / (S)-3-amino-2-methylpropionate transaminase / 5-aminovalerate transaminase: gabT.
* Propanoyl-CoA <=> Propanoyl phosphate. Propanoyl-CoA + Orthophosphate <=> Propanoyl phosphate + CoA (R00921, EC 2.3.1.8). Catalysed by phosphate acetyltransferase: pta.
* Propanoyl-CoA <=> 2-Methylacetoacetyl-CoA. Propanoyl-CoA + Acetyl-CoA <=> CoA + 2-Methylacetoacetyl-CoA (R00927, EC 2.3.1.16). Catalysed by acetyl-CoA acyltransferase: fadA.
* Propanoyl-CoA <=> Enzyme N6-(S-propyldihydrolipoyl)lysine. Propanoyl-CoA + Enzyme N6-(dihydrolipoyl)lysine <=> CoA + Enzyme N6-(S-propyldihydrolipoyl)lysine (R10998, EC 2.3.1.168). Catalysed by 2-oxoisovalerate dehydrogenase E2 component (dihydrolipoyl transacylase): bkdB.
* Fumarate <=> L-Aspartate. L-Aspartate <=> Fumarate + Ammonia (R00490, EC 4.3.1.1). Catalysed by aspartate ammonia-lyase: ansB1 (BGLY_0538), ansB2 (BGLY_4466).
* L-Glutamate <=> L-Glutamine. L-Glutamine + H2O <=> L-Glutamate + Ammonia (R00256, EC 3.5.1.2, 6.3.5.5). Catalysed by glutaminase: glsA (BGLY_0281), ylaM (BGLY_1692); carbamoyl-phosphate synthase large subunit: carB, pyrAB; carbamoyl-phosphate synthase small subunit: carA, pyrAA; phosphoribosylformylglycinamidine synthase subunit PurQ / glutaminase: purQ.
* 2-Oxoglutaramate <=> 2-Oxoglutarate. 2-Oxoglutaramate + H2O <=> 2-Oxoglutarate + Ammonia (R00269, EC 3.5.1.3). Catalysed by omega-amidase: mtnU (BGLY_1450).
* L-Glutamate <=> D-Glutamate (R00260, EC 5.1.1.3). Catalysed by glutamate racemase: yrpC (BGLY_3061), racE (BGLY_3304).
* 2-Oxoglutarate <=> L-Glutamate. 2 L-Glutamate + NADP+ <=> L-Glutamine + 2-Oxoglutarate + NADPH + H+ (R00114, EC 1.4.1.13). Catalysed by glutamate synthase (NADPH) large chain: gltA; glutamate synthase (NADPH) small chain: gltB.
* L-Glutamate <=> (S)-1-Pyrroline-5-carboxylate. (S)-1-Pyrroline-5-carboxylate + NAD+ + 2 H2O <=> L-Glutamate + NADH + H+ (R00707, EC 1.2.1.88). Catalysed by 1-pyrroline-5-carboxylate dehydrogenase: rocA.
* 2-Oxoglutarate <=> L-Glutamate. L-Glutamate + NAD+ + H2O <=> 2-Oxoglutarate + Ammonia + NADH + H+ (R00243, EC 1.4.1.2). Catalysed by glutamate dehydrogenase: gudB (BGLY_2707), rocG1 (BGLY_3127).
* Glyoxylate <=> Glycolate. Glycolate + NADP+ <=> Glyoxylate + NADPH + H+ (R00465, EC 1.1.1.79). Catalysed by glyoxylate/hydroxypyruvate/2-ketogluconate reductase: yvcT.
* (4R)-4-Hydroxy-2-oxoglutarate <=> L-erythro-4-Hydroxyglutamate. L-erythro-4-Hydroxyglutamate + 2-Oxoglutarate <=> (4R)-4-Hydroxy-2-oxoglutarate + L-Glutamate (R05052, EC 2.6.1.1). Catalysed by aspartate aminotransferase: aspB.
* L-erythro-4-Hydroxyglutamate <=> L-1-Pyrroline-3-hydroxy-5-carboxylate. L-1-Pyrroline-3-hydroxy-5-carboxylate + NAD+ + 2 H2O <=> L-erythro-4-Hydroxyglutamate + NADH + H+ (R04444, EC 1.2.1.88). Catalysed by 1-pyrroline-5-carboxylate dehydrogenase: rocA.
* L-erythro-4-Hydroxyglutamate <=> L-1-Pyrroline-3-hydroxy-5-carboxylate. L-1-Pyrroline-3-hydroxy-5-carboxylate + NADP+ + 2 H2O <=> L-erythro-4-Hydroxyglutamate + NADPH + H+ (R04445, EC 1.2.1.88). Catalysed by 1-pyrroline-5-carboxylate dehydrogenase: rocA.
* L-erythro-4-Hydroxyglutamate <=> L-4-Hydroxyglutamate semialdehyde. L-erythro-4-Hydroxyglutamate + NADH + H+ <=> L-4-Hydroxyglutamate semialdehyde + NAD+ + H2O (R05051, EC 1.2.1.88). Catalysed by 1-pyrroline-5-carboxylate dehydrogenase: rocA.
* (4R)-4-Hydroxy-2-oxoglutarate <=> L-erythro-4-Hydroxyglutamate. D-Aspartate + (4R)-4-Hydroxy-2-oxoglutarate <=> Oxaloacetate + L-erythro-4-Hydroxyglutamate (R05053, EC 2.6.1.21). Catalysed by D-alanine transaminase: BGLY_1071.
* Glyoxylate <=> Glycolate. Glycolate + Acceptor <=> Glyoxylate + Reduced acceptor (R00476, EC 1.1.99.14). Catalysed by glycolate dehydrogenase FAD-linked subunit: glcD; glycolate dehydrogenase iron-sulfur subunit: ysfD.
* Pyridoxine <=> Pyridoxine phosphate. ATP + Pyridoxine <=> ADP + Pyridoxine phosphate (R01909, EC 2.7.1.35). Catalysed by pyridoxine kinase: pdxK (BGLY_4418).
* Glycine <=> L-2-Amino-3-oxobutanoic acid. Acetyl-CoA + Glycine <=> CoA + L-2-Amino-3-oxobutanoic acid (R00371, EC 2.3.1.29). Catalysed by glycine C-acetyltransferase: kbl (BGLY_2118).
* L-Threonine <=> L-2-Amino-3-oxobutanoic acid. L-Threonine + NAD+ <=> L-2-Amino-3-oxobutanoic acid + NADH + H+ (R01465, EC 1.1.1.103). Catalysed by threonine 3-dehydrogenase: tdh (BGLY_2117).
* Hydrogen cyanide <=> Ammonia. Hydrogen cyanide + 2 H2O <=> Ammonia + Formate (R00152, EC 3.5.5.-). Catalysed by cyanide dihydratase: BGLY_3050.
* Ammonia <=> Carbamoyl phosphate. ATP + Ammonia + HCO3- <=> ADP + Carbamoyl phosphate + H2O (R00150, EC 2.7.2.2). Catalysed by carbamate kinase: arcC (BGLY_4555).
* alpha-Aminopropiononitrile <=> Alanine. alpha-Aminopropiononitrile + 2 H2O <=> Alanine + Ammonia (R03542, EC 3.5.5.1). Catalysed by nitrilase: BGLY_3044.
* gamma-Amino-gamma-cyanobutanoate <=> Glutamate. gamma-Amino-gamma-cyanobutanoate + 2 H2O <=> Glutamate + Ammonia (R01887, EC 3.5.5.1). Catalysed by nitrilase: BGLY_3044.
* Acetate <=> Acetyl adenylate. ATP + Acetate <=> Diphosphate + Acetyl adenylate (R00316, EC 6.2.1.1). Catalysed by acetyl-CoA synthetase: BGLY_2308, ytcI, acsA.
* Acetyl adenylate <=> Acetyl-CoA. Acetyl adenylate + CoA <=> AMP + Acetyl-CoA (R00236, EC 6.2.1.1). Catalysed by acetyl-CoA synthetase: BGLY_2308, ytcI, acsA.
* Acetaldehyde <=> Acetate. Acetaldehyde + NAD+ + H2O <=> Acetate + NADH + H+ (R00710, EC 1.2.1.3). Catalysed by aldehyde dehydrogenase (NAD+): dhaS.
* Pyruvate <=> Acetyl phosphate. Pyruvate + Orthophosphate + Oxygen <=> Acetyl phosphate + Hydrogen peroxide + CO2 (R00207, EC 1.2.3.3). Catalysed by pyruvate oxidase: ydaP (BGLY_0531).
* Acetyl phosphate <=> Acetate. Acetyl phosphate + H2O <=> Acetate + Orthophosphate (R00317, EC 3.6.1.7). Catalysed by acylphosphatase: acyP (BGLY_0807).
* Pyruvate <=> Acetyl-CoA. Pyruvate + CoA + NAD+ <=> Acetyl-CoA + CO2 + NADH + H+ (R00209, EC 1.2.1.104). Catalysed by pyruvate dehydrogenase E1 component subunit alpha: pdhA (BGLY_1668); pyruvate dehydrogenase E1 component subunit beta: pdhB (BGLY_1669); dihydrolipoyl dehydrogenase: BGLY_0871, pdhD, bfmBC; pyruvate dehydrogenase E2 component (dihydrolipoyllysine-residue acetyltransferase): BGLY_0870, pdhC (BGLY_1670).
* Pyruvate <=> Acetyl-CoA. Acetyl-CoA + Formate <=> CoA + Pyruvate (R00212, EC 2.3.1.54). Catalysed by formate C-acetyltransferase: BGLY_2315.
* Pyruvate <=> (S)-Lactate. (S)-Lactate + NAD+ <=> Pyruvate + NADH + H+ (R00703, EC 1.1.1.27). Catalysed by L-lactate dehydrogenase: ldh1 (BGLY_0373).
* Pyruvate <=> L-Cysteine. L-Cysteine + H2O <=> Hydrogen sulfide + Pyruvate + Ammonia (R00782, EC 4.4.1.1, 4.4.1.13). Catalysed by cysteine-S-conjugate beta-lyase: metC; cysteine-S-conjugate beta-lyase: patB; cystathionine gamma-lyase / homocysteine desulfhydrase: mccB.
* L-Cystine <=> Thiocysteine. L-Cystine + H2O <=> Pyruvate + Ammonia + Thiocysteine (R02408, EC 4.4.1.1, 4.4.1.13). Catalysed by cysteine-S-conjugate beta-lyase: metC; cysteine-S-conjugate beta-lyase: patB; cystathionine gamma-lyase / homocysteine desulfhydrase: mccB.
* L-Cysteate <=> 3-Sulfopyruvate. L-Cysteate + 2-Oxoglutarate <=> 3-Sulfopyruvate + L-Glutamate (R02433, EC 2.6.1.1). Catalysed by aspartate aminotransferase: aspB.
* Pyruvate <=> D-Alanine. D-Alanine + 2-Oxoglutarate <=> Pyruvate + D-Glutamate (R01148, EC 2.6.1.21). Catalysed by D-alanine transaminase: BGLY_1071.
* D-Alanine <=> D-Alanyl-D-alanine. ATP + 2 D-Alanine <=> ADP + Orthophosphate + D-Alanyl-D-alanine (R01150, EC 6.3.2.4). Catalysed by D-alanine-D-alanine ligase: ddl (BGLY_0563).
* D-Alanine <=> O-D-Alanyl-poly(ribitol phosphate). ATP + D-Alanine + Poly(ribitol phosphate) <=> AMP + Diphosphate + O-D-Alanyl-poly(ribitol phosphate) (R02718, EC 6.1.1.13). Catalysed by D-alanine--poly(phosphoribitol) ligase subunit 1: dltA (BGLY_4516); D-alanine--poly(phosphoribitol) ligase subunit 2: dltC (BGLY_4514).
* Pyruvate <=> D-Alanine. D-Amino acid + Pyruvate <=> 2-Oxo acid + D-Alanine (R01344, EC 2.6.1.21). Catalysed by D-alanine transaminase: BGLY_1071.
* Pyruvate <=> Mercaptopyruvate. Mercaptopyruvate + Thioredoxin <=> Hydrogen sulfide + Pyruvate + Thioredoxin disulfide (R03105, EC 2.8.1.2). Catalysed by thiosulfate/3-mercaptopyruvate sulfurtransferase: BGLY_0343.
* L-Cysteine <=> D-Cysteine (R00903, EC 5.1.1.10). Catalysed by amino-acid racemase: BGLY_0227.
* 3-Sulfinylpyruvate <=> 3-Sulfino-L-alanine. 3-Sulfino-L-alanine + 2-Oxoglutarate <=> 3-Sulfinylpyruvate + L-Glutamate (R02619, EC 2.6.1.1). Catalysed by aspartate aminotransferase: aspB.
* L-Cysteine + [Enzyme]-cysteine <=> [Enzyme]-S-sulfanylcysteine. [Enzyme]-cysteine + L-Cysteine <=> [Enzyme]-S-sulfanylcysteine + L-Alanine (R07460, EC 2.8.1.7). Catalysed by cysteine desulfurase: yrvO (BGLY_3202), BGLY_3243, nifZ (BGLY_3488).
* Taurine <=> Sulfoacetaldehyde. Taurine + Pyruvate <=> Sulfoacetaldehyde + L-Alanine (R05652, EC 2.6.1.77). Catalysed by taurine-pyruvate aminotransferase: BGLY_1018.
* Mercaptopyruvate <=> L-Cysteine. L-Cysteine + 2-Oxoglutarate <=> Mercaptopyruvate + Glutamate (R00896, EC 2.6.1.1). Catalysed by aspartate aminotransferase: aspB.
* Phosphoenolpyruvate <=> Pyruvate. Nucleoside triphosphate + Pyruvate <=> NDP + Phosphoenolpyruvate (R02320, EC 2.7.1.40). Catalysed by pyruvate kinase: pyk.
* Oxaloacetate <=> L-Aspartate. L-Aspartate + H2O + Oxygen <=> Oxaloacetate + Ammonia + Hydrogen peroxide (R00357, EC 1.4.3.16, 1.4.3.2). Catalysed by L-aspartate oxidase: BGLY_3242; L-amino-acid oxidase: yobN.
* Glyoxylate <=> Glycolate. Glycolate + NAD+ <=> Glyoxylate + NADH + H+ (R00717, EC 1.1.1.26). Catalysed by glyoxylate reductase: BGLY_3796.
* 2-Oxoglutarate <=> Succinyl-CoA. 2-Oxoglutarate + CoA + NAD+ <=> Succinyl-CoA + CO2 + NADH + H+ (R08549, EC 1.2.1.105). Catalysed by 2-oxoglutarate dehydrogenase E1 component: odhA; dihydrolipoyl dehydrogenase: BGLY_0871, pdhD, bfmBC; 2-oxoglutarate dehydrogenase E2 component (dihydrolipoamide succinyltransferase): BGLY_2510.
* D-Glutamate <=> D-Glutamine. D-Glutamine + H2O <=> D-Glutamate + Ammonia (R01579, EC 3.5.1.2). Catalysed by glutaminase: glsA, ylaM; phosphoribosylformylglycinamidine synthase subunit PurQ / glutaminase: purQ.
* L-Glutamine <=> D-Glutamine (R00579, EC 5.1.1.10). Catalysed by amino-acid racemase: BGLY_0227.
* (S)-Malate <=> (S)-Lactate. (S)-Malate <=> (S)-Lactate + CO2 (R11074, EC 4.1.1.101). Catalysed by malolactic enzyme: BGLY_0768.
* 5'-Methylthioadenosine <=> 5'-S-Methyl-5'-thioinosine. 5'-Methylthioadenosine + H2O <=> 5'-S-Methyl-5'-thioinosine + Ammonia (R09660, EC 3.5.4.31). Catalysed by 5-methylthioadenosine/S-adenosylhomocysteine deaminase: BGLY_2141.
* 2-Hydroxy-6-oxoocta-2,4,7-trienoate <=> 3-Vinylcatechol. 3-Vinylcatechol + Oxygen <=> 2-Hydroxy-6-oxoocta-2,4,7-trienoate (R05404, EC 1.13.11.2). Catalysed by catechol 2,3-dioxygenase: yfiE.
* 2-Methylpropanoyl-CoA <=> 2-Methylprop-2-enoyl-CoA. 2-Methylpropanoyl-CoA + Acceptor <=> 2-Methylprop-2-enoyl-CoA + Reduced acceptor (R02661, EC 1.3.8.1). Catalysed by butyryl-CoA dehydrogenase: acdA.
